AGORA2 Streptococcus agalactiae GB00888: Transport, extracellular (part 1 of 3)
Organism: Streptococcus agalactiae GB00888
466 reactions and 121 genes.

1. Transport of D-Glucuronate (in),1-hydroxy S-ibuprofen-glucuronide (1HIBUPGLU_St)
   1-hydroxy S-ibuprofen-glucuronide [extracellular space] → 1-hydroxy S-ibuprofen-glucuronide [cytosol]
   Genes: 1154937.3.913_58.peg

2. beta-glucuronidase reaction product export,1-hydroxy S-ibuprofen (1HIBUP_Ste)
   1-hydroxy S-ibuprofen [cytosol] → 1-hydroxy S-ibuprofen [extracellular space]

3. transport of D-Glucuronate 1-OH-midazolam-glucuronide (1HMDGLUCt)
   1-OH-midazolam-glucuronide [extracellular space] → 1-OH-midazolam-glucuronide [cytosol]
   Genes: 1154937.3.913_58.peg

4. beta-glucuronidase reaction product export 1-OH-midazolam (1OHMDZte)
   1-OH-midazolam [cytosol] → 1-OH-midazolam [extracellular space]

5. transport of D-Glucuronate 2-hydroxy-atorvastatin-acyl-glucuronide (2HATVACIDGLUCt)
   2-hydroxy-atorvastatin-acyl-glucuronide [extracellular space] → 2-hydroxy-atorvastatin-acyl-glucuronide [cytosol]
   Genes: 1154937.3.913_58.peg

6. beta-glucuronidase reaction product export 2-hydroxy-atorvastatin-acid / ortho-hydroxy-atorvastatin acid (2HATVACIDte)
   2-hydroxy-atorvastatin-acid / ortho-hydroxy-atorvastatin acid [cytosol] → 2-hydroxy-atorvastatin-acid / ortho-hydroxy-atorvastatin acid [extracellular space]

7. transport of D-Glucuronate 2-hydroxy-atorvastatin-lactone-glucuronide (2HATVLACGLUCt)
   2-hydroxy-atorvastatin-lactone-glucuronide [extracellular space] → 2-hydroxy-atorvastatin-lactone-glucuronide [cytosol]
   Genes: 1154937.3.913_58.peg

8. beta-glucuronidase reaction product export 2-hydroxy-atorvastatin-lactone / ortho-hydroxy-atorvastatin lactone (2HATVLACte)
   2-hydroxy-atorvastatin-lactone / ortho-hydroxy-atorvastatin lactone [cytosol] → 2-hydroxy-atorvastatin-lactone / ortho-hydroxy-atorvastatin lactone [extracellular space]

9. Transport of D-Glucuronate (in),2-hydroxy S-ibuprofen-glucuronide (2HIBUPGLU_St)
   2-hydroxy S-ibuprofen-glucuronide [extracellular space] → 2-hydroxy S-ibuprofen-glucuronide [cytosol]
   Genes: 1154937.3.913_58.peg

10. beta-glucuronidase reaction product export,2-hydroxy-S-ibuprofen (2HIBUP_Ste)
   2-hydroxy-S-ibuprofen [cytosol] → 2-hydroxy-S-ibuprofen [extracellular space]

11. transport of D-Glucuronate 2-Hydroxy Carbamazepine Glucuronide (2OH_CBZ_GLCt)
   2-Hydroxy Carbamazepine Glucuronide [extracellular space] → 2-Hydroxy Carbamazepine Glucuronide [cytosol]
   Genes: 1154937.3.913_58.peg

12. beta-glucuronidase reaction product export 2-Hydroxycarbamazepine (2OH_CBZte)
   2-Hydroxycarbamazepine [cytosol] → 2-Hydroxycarbamazepine [extracellular space]

13. transport of D-Glucuronate 2-Hydroxymetronidazole Glucuronide (2OH_MTZ_GLCt)
   2-Hydroxymetronidazole Glucuronide [extracellular space] → 2-Hydroxymetronidazole Glucuronide [cytosol]
   Genes: 1154937.3.913_58.peg

14. beta-glucuronidase reaction product export 2-Hydroxymetronidazole (2OH_MTZte)
   2-Hydroxymetronidazole [cytosol] → 2-Hydroxymetronidazole [extracellular space]

15. Transport of D-Glucuronate (in),3-hydroxy S-ibuprofen-glucuronide (3HIBUPGLU_St)
   3-hydroxy S-ibuprofen-glucuronide [extracellular space] → 3-hydroxy S-ibuprofen-glucuronide [cytosol]
   Genes: 1154937.3.913_58.peg

16. beta-glucuronidase reaction product export,3-hydroxy S-ibuprofen (3HIBUP_Ste)
   3-hydroxy S-ibuprofen [cytosol] → 3-hydroxy S-ibuprofen [extracellular space]

17. beta-glucuronidase reaction product export 3-methoxy-acetaminophen (3MEACMPte)
   3-methoxy-acetaminophen [cytosol] → 3-methoxy-acetaminophen [extracellular space]

18. transport of D-Glucuronate 3-Hydroxy Carbamazepine Glucuronide (3OH_CBZ_GLCt)
   3-Hydroxy Carbamazepine Glucuronide [extracellular space] → 3-Hydroxy Carbamazepine Glucuronide [cytosol]
   Genes: 1154937.3.913_58.peg

19. beta-glucuronidase reaction product export 3-Hydroxycarbamazepine (3OH_CBZte)
   3-Hydroxycarbamazepine [cytosol] → 3-Hydroxycarbamazepine [extracellular space]

20. transport of D-Glucuronate 3-Hydroxydesloratadine Glucuronide (3OH_DLOR_GLCt)
   3-Hydroxydesloratadine Glucuronide [extracellular space] → 3-Hydroxydesloratadine Glucuronide [cytosol]
   Genes: 1154937.3.913_58.peg

21. beta-glucuronidase reaction product export 3-Hydroxydesloratadine (3OH_DLORte)
   3-Hydroxydesloratadine [cytosol] → 3-Hydroxydesloratadine [extracellular space]

22. transport of D-Glucuronate 3-Hydroxy N-Desethylamiodarone Glucuronide (3-Hydroxy_MDEA_Glc) (M15) (3OH_MDEA_GLCt)
   3-Hydroxy N-Desethylamiodarone Glucuronide (3-Hydroxy_MDEA_Glc) (M15) [extracellular space] → 3-Hydroxy N-Desethylamiodarone Glucuronide (3-Hydroxy_MDEA_Glc) (M15) [cytosol]
   Genes: 1154937.3.913_58.peg

23. beta-glucuronidase reaction product export 3-Hydroxy N-Desethylamiodarone (3-Hydroxy_MDEA) (M8) (3OH_MDEAte)
   3-Hydroxy N-Desethylamiodarone (3-Hydroxy_MDEA) (M8) [cytosol] → 3-Hydroxy N-Desethylamiodarone (3-Hydroxy_MDEA) (M8) [extracellular space]

24. transport of D-Glucuronate 3-Hydroxymorphinan O-Glucuronide (3OH_MXN_GLCt)
   3-Hydroxymorphinan O-Glucuronide [extracellular space] → 3-Hydroxymorphinan O-Glucuronide [cytosol]
   Genes: 1154937.3.913_58.peg

25. beta-glucuronidase reaction product export 3-Hydroxymorphinan (3OH_MXNte)
   3-Hydroxymorphinan [cytosol] → 3-Hydroxymorphinan [extracellular space]

26. transport of D-Glucuronate 4-Dehydroxytempol 1-O-Glucuronide (4DH_TPNO_1GLCt)
   4-Dehydroxytempol 1-O-Glucuronide [extracellular space] → 4-Dehydroxytempol 1-O-Glucuronide [cytosol]
   Genes: 1154937.3.913_58.peg

27. beta-glucuronidase reaction product export 4-Dehydroxytempol (4DH_TPNOte)
   4-Dehydroxytempol [cytosol] → 4-Dehydroxytempol [extracellular space]

28. transport of D-Glucuronate 4-OH-midazolam-glucuronide (4HMDGLUCt)
   4-OH-midazolam-glucuronide [extracellular space] → 4-OH-midazolam-glucuronide [cytosol]
   Genes: 1154937.3.913_58.peg

29. beta-glucuronidase reaction product export 4-OH-midazolam (4OHMDZte)
   4-OH-midazolam [cytosol] → 4-OH-midazolam [extracellular space]

30. transport of D-Glucuronate 4-Hydroxydiclofenac Glucuronide (4OH_DCF_GLCt)
   4-Hydroxydiclofenac Glucuronide [extracellular space] → 4-Hydroxydiclofenac Glucuronide [cytosol]
   Genes: 1154937.3.913_58.peg

31. beta-glucuronidase reaction product export 4-Hydroxydiclofenac (4OH_DCFte)
   4-Hydroxydiclofenac [cytosol] → 4-Hydroxydiclofenac [extracellular space]

32. transport of D-Glucuronate 4-Hydroxybenzyl Ketoprofen Glucuronide (4OH_KP_GLCt)
   4-Hydroxybenzyl Ketoprofen Glucuronide [extracellular space] → 4-Hydroxybenzyl Ketoprofen Glucuronide [cytosol]
   Genes: 1154937.3.913_58.peg

33. beta-glucuronidase reaction product export 4-Hydroxybenzyl Ketoprofen (4OH_KPte)
   4-Hydroxybenzyl Ketoprofen [cytosol] → 4-Hydroxybenzyl Ketoprofen [extracellular space]

34. transport of D-Glucuronate 4-Hydroxy Levamisole Glucuronide (4OH_LEVOLE_GLCt)
   4-Hydroxy Levamisole Glucuronide [extracellular space] → 4-Hydroxy Levamisole Glucuronide [cytosol]
   Genes: 1154937.3.913_58.peg

35. beta-glucuronidase reaction product export 4-Hydroxy Levamisole (M1) (4OH_LEVOLEte)
   4-Hydroxy Levamisole (M1) [cytosol] → 4-Hydroxy Levamisole (M1) [extracellular space]

36. transport of D-Glucuronate 4-Hydroxymethamphetamine Glucuronide (4OH_METH_GLCt)
   4-Hydroxymethamphetamine Glucuronide [extracellular space] → 4-Hydroxymethamphetamine Glucuronide [cytosol]
   Genes: 1154937.3.913_58.peg

37. beta-glucuronidase reaction product export 4-Hydroxymethamphetamine (4OH_METHte)
   4-Hydroxymethamphetamine [cytosol] → 4-Hydroxymethamphetamine [extracellular space]

38. transport of D-Glucuronate 4-Hydroxypropranolol Glucuronide (4OH_PROPL_GLCt)
   4-Hydroxypropranolol Glucuronide [extracellular space] → 4-Hydroxypropranolol Glucuronide [cytosol]
   Genes: 1154937.3.913_58.peg

39. beta-glucuronidase reaction product export 4-Hydroxypropanolol (4OH_PROPLte)
   4-Hydroxypropanolol [cytosol] → 4-Hydroxypropanolol [extracellular space]

40. transport of D-Glucuronate 4-Hydroxy Triazolam Glucuronide (4OH_TRZ_GLCt)
   4-Hydroxy Triazolam Glucuronide [extracellular space] → 4-Hydroxy Triazolam Glucuronide [cytosol]
   Genes: 1154937.3.913_58.peg

41. beta-glucuronidase reaction product export 4-Hydroxytriazolam (4OH_TRZte)
   4-Hydroxytriazolam [cytosol] → 4-Hydroxytriazolam [extracellular space]

42. transport of D-Glucuronate 4-Hydroxyvoriconazole Glucuronide (4OH_VCZ_GLCt)
   4-Hydroxyvoriconazole Glucuronide [extracellular space] → 4-Hydroxyvoriconazole Glucuronide [cytosol]
   Genes: 1154937.3.913_58.peg

43. beta-glucuronidase reaction product export 4-Hydroxyvoriconazole (4OH_VCZte)
   4-Hydroxyvoriconazole [cytosol] → 4-Hydroxyvoriconazole [extracellular space]

44. transport of D-Glucuronate 5-hydroxy-fluvastatin-glucuronide (5OHFVSGLUt)
   5-hydroxy-fluvastatin-glucuronide [extracellular space] → 5-hydroxy-fluvastatin-glucuronide [cytosol]
   Genes: 1154937.3.913_58.peg

45. beta-glucuronidase reaction product export 5-hydroxy-fluvastatin (5OHFVSte)
   5-hydroxy-fluvastatin [cytosol] → 5-hydroxy-fluvastatin [extracellular space]

46. transport of D-Glucuronate 5-Hydroxy-Sulfapyridine-O-Glucuronide (5OH_SULFP_GLCt)
   5-Hydroxy-Sulfapyridine-O-Glucuronide [extracellular space] → 5-Hydroxy-Sulfapyridine-O-Glucuronide [cytosol]
   Genes: 1154937.3.913_58.peg

47. beta-glucuronidase reaction product export 5-Hydroxy-Sulfapyridine (5OH_SULFPte)
   5-Hydroxy-Sulfapyridine [cytosol] → 5-Hydroxy-Sulfapyridine [extracellular space]

48. transport of D-Glucuronate 6-beta-OH-gliclazide-glucuronide (6BHGLZGLCt)
   6-beta-OH-gliclazide-glucuronide [extracellular space] → 6-beta-OH-gliclazide-glucuronide [cytosol]
   Genes: 1154937.3.913_58.peg

49. beta-glucuronidase reaction product export 6-beta-OH-gliclazide (6BHGLZte)
   6-beta-OH-gliclazide [cytosol] → 6-beta-OH-gliclazide [extracellular space]

50. transport of D-Glucuronate 6-hydroxy-fluvastatin-glucuronide (6OHFVSGLUt)
   6-hydroxy-fluvastatin-glucuronide [extracellular space] → 6-hydroxy-fluvastatin-glucuronide [cytosol]
   Genes: 1154937.3.913_58.peg

51. beta-glucuronidase reaction product export 6-hydroxy-fluvastatin (6OHFVSte)
   6-hydroxy-fluvastatin [cytosol] → 6-hydroxy-fluvastatin [extracellular space]

52. Transport of D-Glucuronate (in),7-beta-OH-gliclazide-glucuronide (7BHGLZGLCt)
   7-beta-OH-gliclazide-glucuronide [extracellular space] → 7-beta-OH-gliclazide-glucuronide [cytosol]
   Genes: 1154937.3.913_58.peg

53. beta-glucuronidase reaction product export,7-beta-OH-gliclazide (7BHGLZte)
   7-beta-OH-gliclazide [cytosol] → 7-beta-OH-gliclazide [extracellular space]

54. transport of D-Glucuronate 7-hydroxy-Efavirenz Glucuronide (7OH_EFV_GLCt)
   7-hydroxy-Efavirenz Glucuronide [extracellular space] → 7-hydroxy-Efavirenz Glucuronide [cytosol]
   Genes: 1154937.3.913_58.peg

55. beta-glucuronidase reaction product export 7-hydroxy-Efavirenz (7OH_EFVte)
   7-hydroxy-Efavirenz [cytosol] → 7-hydroxy-Efavirenz [extracellular space]

56. transport of D-Glucuronate 8 14-Dihydroxyefavirenz Glucuronide (814DIOH_EFV_GLCt)
   8,14-Dihydroxyefavirenz Glucuronide [extracellular space] → 8,14-Dihydroxyefavirenz Glucuronide [cytosol]
   Genes: 1154937.3.913_58.peg

57. beta-glucuronidase reaction product export 8 14-Dihydroxyefavirenz (814DIOH_EFVte)
   8,14-Dihydroxyefavirenz [cytosol] → 8,14-Dihydroxyefavirenz [extracellular space]

58. transport of D-Glucuronate 8-hydroxy-Efavirenz Glucuronide (8OH_EFV_GLCt)
   8-hydroxy-Efavirenz Glucuronide [extracellular space] → 8-hydroxy-Efavirenz Glucuronide [cytosol]
   Genes: 1154937.3.913_58.peg

59. beta-glucuronidase reaction product export 8-hydroxy-Efavirenz (8OH_EFVte)
   8-hydroxy-Efavirenz [cytosol] → 8-hydroxy-Efavirenz [extracellular space]

60. Acetaldehyde Reversible Transport (ACALDt)
   Acetaldehyde [extracellular space] ⇌ Acetaldehyde [cytosol]

61. N-acetylglucosamine transport via proton symport irreversible (ACGAMt2)
   N-acetyl-D-glucosamine [extracellular space] + H+ [extracellular space] → N-acetyl-D-glucosamine [cytosol] + H+ [cytosol]

62. N-Acetyl-D-glucosamine transport via PEP:Pyr PTS (ACGApts), EC 2.7.1.69
   N-acetyl-D-glucosamine [extracellular space] + Phosphoenolpyruvate [cytosol] → N-acetyl-D-glucosamine 6-phosphate(2-) [cytosol] + Pyruvate [cytosol]
   Genes: SAG0346_RS115470 and unknown genes

63. transport of D-Glucuronate Acetaminophen glucuronide (ACMPGLUt)
   Acetaminophen glucuronide [extracellular space] → Acetaminophen glucuronide [cytosol]
   Genes: 1154937.3.913_58.peg

64. transport of D-Glucuronate Acetaminophen Glucuronide (ACMP_GLCt)
   Acetaminophen Glucuronide [extracellular space] → Acetaminophen Glucuronide [cytosol]
   Genes: 1154937.3.913_58.peg

65. beta-glucuronidase reaction product export Acetaminophen (ACMPte)
   acetaminophen/ paracetamol [cytosol] → acetaminophen/ paracetamol [extracellular space]

66. N-acetylneuraminic acid uptake via ABC transporter (ACNAMabc)
   N-acetylneuraminate [extracellular space] + ATP [cytosol] + H2O [cytosol] → N-acetylneuraminate [cytosol] + ADP [cytosol] + H+ [cytosol] + phosphate [cytosol]

67. R acetoin diffusion (ACTNdiff)
   (R)-Acetoin [extracellular space] ⇌ (R)-Acetoin [cytosol]

68. transport of D-Glucuronate Acetyl 4-Aminobenzoylglycine Glucuronide (AC_AMN_B_GLY_GLCt)
   Acetyl 4-Aminobenzoylglycine Glucuronide [extracellular space] → Acetyl 4-Aminobenzoylglycine Glucuronide [cytosol]
   Genes: 1154937.3.913_58.peg

69. beta-glucuronidase reaction product export Acetyl 4-Aminobenzoylglycine (AC_AMN_B_GLYte)
   Acetyl 4-Aminobenzoylglycine [cytosol] → Acetyl 4-Aminobenzoylglycine [extracellular space]

70. acetate transporter (ACtr)
   Acetate [extracellular space] ⇌ Acetate [cytosol]

71. Adenosylcobalamin transport via ABC system (ADOCBLabc)
   Adenosylcobalamin [extracellular space] + ATP [cytosol] + H2O [cytosol] → Adenosylcobalamin [cytosol] + ADP [cytosol] + H+ [cytosol] + phosphate [cytosol]
   Genes: 1154937.3.973_58.peg

72. L-alanyl-L-aspartate transport via ABC system (ALAASPabc)
   L-alanyl-L-aspartate [extracellular space] + ATP [cytosol] + H2O [cytosol] → ADP [cytosol] + L-alanyl-L-aspartate [cytosol] + H+ [cytosol] + phosphate [cytosol]
   Genes: SAG0346_RS118605 or (SAG0346_RS117790 or SAG0346_RS118595) or (SAG0346_RS118600 or SAG0346_RS117795) or SAG0346_RS118585

73. L-alanyl-L-glutamine transport via ABC system (ALAGLNabc)
   L-alanyl-L-glutamine [extracellular space] + ATP [cytosol] + H2O [cytosol] → ADP [cytosol] + L-alanyl-L-glutamine [cytosol] + H+ [cytosol] + phosphate [cytosol]
   Genes: SAG0346_RS118605 or (SAG0346_RS118595 or SAG0346_RS117790) or (SAG0346_RS117795 or SAG0346_RS118600) or SAG0346_RS118585

74. L-alanyl-L-glutamate transport via ABC system (ALAGLUabc)
   L-alanyl-L-glutamate [extracellular space] + ATP [cytosol] + H2O [cytosol] → ADP [cytosol] + L-alanyl-L-glutamate [cytosol] + H+ [cytosol] + phosphate [cytosol]
   Genes: SAG0346_RS118605 or (SAG0346_RS118595 or SAG0346_RS117790) or (SAG0346_RS117795 or SAG0346_RS118600) or SAG0346_RS118585

75. L-alanylglycine transport via ABC system (ALAGLYabc)
   L-alanylglycine [extracellular space] + ATP [cytosol] + H2O [cytosol] → ADP [cytosol] + L-alanylglycine [cytosol] + H+ [cytosol] + phosphate [cytosol]
   Genes: SAG0346_RS118605 or (SAG0346_RS117790 or SAG0346_RS118595) or (SAG0346_RS118600 or SAG0346_RS117795) or SAG0346_RS118585

76. L-alanyl-L-histidine transport via ABC system (ALAHISabc)
   L-alanyl-L-histidine [extracellular space] + ATP [cytosol] + H2O [cytosol] → ADP [cytosol] + L-alanyl-L-histidine [cytosol] + H+ [cytosol] + phosphate [cytosol]
   Genes: SAG0346_RS118605 or (SAG0346_RS117790 or SAG0346_RS118595) or (SAG0346_RS117795 or SAG0346_RS118600) or SAG0346_RS118585

77. L-alanyl-L-leucine transport via ABC system (ALALEUabc)
   L-alanyl-L-leucine [extracellular space] + ATP [cytosol] + H2O [cytosol] → ADP [cytosol] + L-alanyl-L-leucine [cytosol] + H+ [cytosol] + phosphate [cytosol]
   Genes: SAG0346_RS118605 or (SAG0346_RS118595 or SAG0346_RS117790) or (SAG0346_RS118600 or SAG0346_RS117795) or SAG0346_RS118585

78. L-alanyl-L-threonine transport via ABC system (ALATHRabc)
   L-alanyl-L-threonine [extracellular space] + ATP [cytosol] + H2O [cytosol] → ADP [cytosol] + L-alanyl-L-threonine [cytosol] + H+ [cytosol] + phosphate [cytosol]
   Genes: SAG0346_RS118605 or (SAG0346_RS118595 or SAG0346_RS117790) or (SAG0346_RS117795 or SAG0346_RS118600) or SAG0346_RS118585

79. L-Alanine Reversible Transport via Proton Symport (ALAt2r)
   L-alanine [extracellular space] + H+ [extracellular space] ⇌ L-alanine [cytosol] + H+ [cytosol]

80. transport of D-Glucuronate 4-Hydroxyalprazolam Glucuronide (ALPZ_4OH_GLCt)
   4-Hydroxyalprazolam Glucuronide [extracellular space] → 4-Hydroxyalprazolam Glucuronide [cytosol]
   Genes: 1154937.3.913_58.peg

81. beta-glucuronidase reaction product export 4-Hydroxyalprazolam (ALPZ_4OHte)
   4-Hydroxyalprazolam [cytosol] → 4-Hydroxyalprazolam [extracellular space]

82. transport of D-Glucuronate Alpha-Hydroxyalprazolam Glucuronide (ALPZ_AOH_GLCt)
   Alpha-Hydroxyalprazolam Glucuronide [extracellular space] → Alpha-Hydroxyalprazolam Glucuronide [cytosol]
   Genes: 1154937.3.913_58.peg

83. beta-glucuronidase reaction product export Alpha-Hydroxyalprazolam (ALPZ_AOHte)
   Alpha-Hydroxyalprazolam [cytosol] → Alpha-Hydroxyalprazolam [extracellular space]

84. transport of D-Glucuronate Desmethylalfentanil Glucuronide (AM14 Glucuronide) (AM14_GLCt)
   Desmethylalfentanil Glucuronide (AM14 Glucuronide) [extracellular space] → Desmethylalfentanil Glucuronide (AM14 Glucuronide) [cytosol]
   Genes: 1154937.3.913_58.peg

85. beta-glucuronidase reaction product export Desmethylalfentanil (AM14) (AM14te)
   Desmethylalfentanil (AM14) [cytosol] → Desmethylalfentanil (AM14) [extracellular space]

86. beta-glucuronidase reaction product export AM1c (cyclosporine) (AM1CCSte)
   AM1c (cyclosporine) [cytosol] → AM1c (cyclosporine) [extracellular space]

87. transport of D-Glucuronate AM1c-glucuronide (cyclosporine) (AM1CGLCt)
   AM1c-glucuronide (cyclosporine) [extracellular space] → AM1c-glucuronide (cyclosporine) [cytosol]
   Genes: 1154937.3.913_58.peg

88. transport of D-Glucuronate N-(4-Hydroxyphenyl)Propanamide Glucuronide (AM5 Glucuronide) (AM5_GLCt)
   N-(4-Hydroxyphenyl)Propanamide Glucuronide (AM5 Glucuronide) [extracellular space] → N-(4-Hydroxyphenyl)Propanamide Glucuronide (AM5 Glucuronide) [cytosol]
   Genes: 1154937.3.913_58.peg

89. beta-glucuronidase reaction product export N-(4-Hydroxyphenyl)Propanamide (AM5) (AM5te)
   N-(4-Hydroxyphenyl)Propanamide (AM5) [cytosol] → N-(4-Hydroxyphenyl)Propanamide (AM5) [extracellular space]

90. transport of D-Glucuronate Desmethylnoralfentanil Glucuronide (AM6 Glucuronide) (AM6_GLCt)
   Desmethylnoralfentanil Glucuronide (AM6 Glucuronide) [extracellular space] → Desmethylnoralfentanil Glucuronide (AM6 Glucuronide) [cytosol]
   Genes: 1154937.3.913_58.peg

91. beta-glucuronidase reaction product export Desmethylnoralfentanil (AM6) (AM6te)
   Desmethylnoralfentanil (AM6) [cytosol] → Desmethylnoralfentanil (AM6) [extracellular space]

92. transport of D-Glucuronate Carboxylamiodarone Glucuronide (M19) (AMIO_C_GLCt)
   Carboxylamiodarone Glucuronide (M19) [extracellular space] → Carboxylamiodarone Glucuronide (M19) [cytosol]
   Genes: 1154937.3.913_58.peg

93. beta-glucuronidase reaction product export Carboxylamiodarone (M12) (AMIO_Cte)
   Carboxylamiodarone (M12) [cytosol] → Carboxylamiodarone (M12) [extracellular space]

94. transport of D-Glucuronate Amiodarone Glucuronide (M16) (AMIO_GLCt)
   Amiodarone Glucuronide (M16) [extracellular space] → Amiodarone Glucuronide (M16) [cytosol]
   Genes: 1154937.3.913_58.peg

95. beta-glucuronidase reaction product export Amiodarone (AMIOte)
   Amiodarone [cytosol] → Amiodarone [extracellular space]

96. transport of D-Glucuronate Amantadine M6 Glucuronide (AMNTD_M6_GLCt)
   Amantadine M6 Glucuronide [extracellular space] → Amantadine M6 Glucuronide [cytosol]
   Genes: 1154937.3.913_58.peg

97. beta-glucuronidase reaction product export Oxidation Product Of M3 M6 (AMNTD_M6te)
   Oxidation Product Of M3 M6 [cytosol] → Oxidation Product Of M3 M6 [extracellular space]

98. transport of D-Glucuronate 4-Aminobenzoylglycine Glucuronide (AMN_B_GLY_GLCt)
   4-Aminobenzoylglycine Glucuronide [extracellular space] → 4-Aminobenzoylglycine Glucuronide [cytosol]
   Genes: 1154937.3.913_58.peg

99. beta-glucuronidase reaction product export 4-Aminobenzoylglycine (AMN_B_GLYte)
   4-Aminobenzoylglycine [cytosol] → 4-Aminobenzoylglycine [extracellular space]

100. arbutin transport via PEP:Pyr PTS (ARBTpts)
   Arbutin [extracellular space] + Phosphoenolpyruvate [cytosol] → Arbutin 6-phosphate [cytosol] + Pyruvate [cytosol]
   Genes: (SAG0346_RS115620 or SAG0346_RS112635) and unknown gene and (SAG0346_RS115620 or SAG0346_RS112635) and (SAG0346_RS115620 or SAG0346_RS112635) and SAG0346_RS115470

101. L-arabinose transport via ABC system (ARBabc), EC 3.6.3.17
   L-arabinose [extracellular space] + ATP [cytosol] + H2O [cytosol] → ADP [cytosol] + L-arabinose [cytosol] + H+ [cytosol] + phosphate [cytosol]
   Genes: SAG0346_RS116770

102. L-arginine transport via ABC system (ARGabc), EC 3.6.3.21
   L-arginine [extracellular space] + ATP [cytosol] + H2O [cytosol] → ADP [cytosol] + L-arginine [cytosol] + H+ [cytosol] + phosphate [cytosol]
   Genes: 1154937.3.381_30.peg

103. Y+Lat2 Utilized Transport (r1667)
   L-arginine [extracellular space] + Ornithine [cytosol] ⇌ L-arginine [cytosol] + Ornithine [extracellular space]
   Genes: 1154937.3.264.peg or 1154937.3.330.peg

104. L arginine transport in via proton symport (ARGt2)
   L-arginine [extracellular space] + H+ [extracellular space] → L-arginine [cytosol] + H+ [cytosol]

105. arsenobetaine transport in via ABC system (ARSENBabc)
   Arsenobetaine [extracellular space] + ATP [cytosol] + H2O [cytosol] → ADP [cytosol] + Arsenobetaine [cytosol] + H+ [cytosol] + phosphate [cytosol]
   Genes: SAG0346_RS116445 and SAG0346_RS116450 and SAG0346_RS116445

106. arsenobetaine transport in via proton symport (ARSENBt2)
   Arsenobetaine [extracellular space] + H+ [extracellular space] ⇌ Arsenobetaine [cytosol] + H+ [cytosol]
   Genes: SAG0346_RS111005

107. L-asparagine reversible transport via proton symport (ASNt2r)
   L-asparagine [extracellular space] + H+ [extracellular space] ⇌ L-asparagine [cytosol] + H+ [cytosol]

108. L-aspartate reversible transport via proton symport (ASPt2r)
   L-aspartate [extracellular space] + H+ [extracellular space] ⇌ L-aspartate [cytosol] + H+ [cytosol]

109. beta-glucuronidase reaction product export atorvastatin-acid (ATVACIDte)
   atorvastatin-acid [cytosol] → atorvastatin-acid [extracellular space]

110. transport of D-Glucuronate atorvastatin-acyl-glucuronide / G2 (ATVACYLGLUCt)
   atorvastatin-acyl-glucuronide / G2 [extracellular space] → atorvastatin-acyl-glucuronide / G2 [cytosol]
   Genes: 1154937.3.913_58.peg

111. transport of D-Glucuronate atorvastatin-ether-glucuronide -G1 (ATVETHGLUCt)
   atorvastatin-ether-glucuronide -G1 [extracellular space] → atorvastatin-ether-glucuronide -G1 [cytosol]
   Genes: 1154937.3.913_58.peg

112. transport of D-Glucuronate atorvastatin-lactone-ether-glucuronide / G3 (ATVLACGLUCt)
   atorvastatin-lactone-ether-glucuronide / G3 [extracellular space] → atorvastatin-lactone-ether-glucuronide / G3 [cytosol]
   Genes: 1154937.3.913_58.peg

113. beta-glucuronidase reaction product export atorvastatin-lactone (ATVLACte)
   atorvastatin-lactone [cytosol] → atorvastatin-lactone [extracellular space]

114. transport of D-Glucuronate Bis-(P-Hydroxy-Phenyl)-Pyridyl-2-Methane Glucuronide (BHPM_GLCt)
   Bis-(P-Hydroxy-Phenyl)-Pyridyl-2-Methane Glucuronide [extracellular space] → Bis-(P-Hydroxy-Phenyl)-Pyridyl-2-Methane Glucuronide [cytosol]
   Genes: 1154937.3.913_58.peg

115. beta-glucuronidase reaction product export (Bis-(P-Hydroxyphenyl)-Pyridyl-2-Methane (BHPMte)
   (Bis-(P-Hydroxyphenyl)-Pyridyl-2-Methane [cytosol] → (Bis-(P-Hydroxyphenyl)-Pyridyl-2-Methane [extracellular space]

116. beta-glucuronidase reaction product export BILR 355 (BILR_355te)
   BILR 355 [cytosol] → BILR 355 [extracellular space]

117. transport of D-Glucuronate BILR M10 (BILR_M10t)
   BILR M10 [extracellular space] → BILR M10 [cytosol]
   Genes: 1154937.3.913_58.peg

118. transport of D-Glucuronate BILR M12 (BILR_M12t)
   BILR M12 [extracellular space] → BILR M12 [cytosol]
   Genes: 1154937.3.913_58.peg

119. beta-glucuronidase reaction product export BILR M14 (BILR_M14te)
   BILR M14 [cytosol] → BILR M14 [extracellular space]

120. transport of D-Glucuronate BILR M15 (BILR_M15t)
   BILR M15 [extracellular space] → BILR M15 [cytosol]
   Genes: 1154937.3.913_58.peg

121. transport of D-Glucuronate BILR M16 (BILR_M16t)
   BILR M16 [extracellular space] → BILR M16 [cytosol]
   Genes: 1154937.3.913_58.peg

122. beta-glucuronidase reaction product export BILR M7 (BILR_M7te)
   BILR M7 [cytosol] → BILR M7 [extracellular space]

123. transport of D-Glucuronate Bosentan Glucuronide (BSN_GLCt)
   Bosentan Glucuronide [extracellular space] → Bosentan Glucuronide [cytosol]
   Genes: 1154937.3.913_58.peg

124. beta-glucuronidase reaction product export Bosentan (BSNte)
   Bosentan [cytosol] → Bosentan [extracellular space]

125. transport of D-Glucuronate Benzoic acid glucuronide (BZ_GLCt)
   Benzoic Acid Glucuronide [extracellular space] → Benzoic Acid Glucuronide [cytosol]
   Genes: 1154937.3.913_58.peg

126. beta-glucuronidase reaction product export Benzoate (BZte)
   benzoate [cytosol] → benzoate [extracellular space]

127. Transport of D-Glucuronate (in),S-carboxy ibuprofen glucuronide (CARIBUPGLU_St)
   S-carboxy ibuprofen glucuronide [extracellular space] → S-carboxy ibuprofen glucuronide [cytosol]
   Genes: 1154937.3.913_58.peg

128. beta-glucuronidase reaction product export,S-carboxy ibuprofen (CARIBUP_Ste)
   S-carboxy ibuprofen [cytosol] → S-carboxy ibuprofen [extracellular space]

129. Calcium transport via proton antiport, irreversible (CAt4i)
   calcium(2+) [extracellular space] + H+ [cytosol] → calcium(2+) [cytosol] + H+ [extracellular space]

130. transport of D-Glucuronate Carbamazepine Glucuronide (CBZ_GLCt)
   Carbamazepine Glucuronide [extracellular space] → Carbamazepine Glucuronide [cytosol]
   Genes: 1154937.3.913_58.peg

131. beta-glucuronidase reaction product export Carbamazepine (CBZte)
   Carbamazepine [cytosol] → Carbamazepine [extracellular space]

132. transport of D-Glucuronate CD6168 Glucuronide (CD6168_GLCt)
   CD6168 Glucuronide [extracellular space] → CD6168 Glucuronide [cytosol]
   Genes: 1154937.3.913_58.peg

133. beta-glucuronidase reaction product export CD6168 (CD6168te)
   CD6168 [cytosol] → CD6168 [extracellular space]

134. cellobiose transport via PEPPyr PTS (CELBpts)
   cellobiose [extracellular space] + Phosphoenolpyruvate [cytosol] → 6-Phospho-beta-D-glucosyl-(1,4)-D-glucose [cytosol] + Pyruvate [cytosol]
   Genes: (SAG0346_RS112415 and SAG0346_RS112405) or SAG0346_RS112410

135. L-cysteinylglycine transport via ABC system (CGLYabc)
   ATP [cytosol] + L-cysteinylglycine [extracellular space] + H2O [cytosol] → ADP [cytosol] + L-cysteinylglycine [cytosol] + H+ [cytosol] + phosphate [cytosol]
   Genes: SAG0346_RS118605 or (SAG0346_RS117790 or SAG0346_RS118595) or (SAG0346_RS117795 or SAG0346_RS118600) or SAG0346_RS118585

136. transport of D-Glucuronate Chloramphenicol 3-Glucuronide (CHLPHNCL_GLCt)
   Chloramphenicol 3-Glucuronide [extracellular space] → Chloramphenicol 3-Glucuronide [cytosol]
   Genes: 1154937.3.913_58.peg

137. beta-glucuronidase reaction product export Chloramphenicol (CHLPHNCLte)
   Chloramphenicol [cytosol] → Chloramphenicol [extracellular space]

138. choline transport via ABC system (CHLabc)
   ATP [cytosol] + Choline [extracellular space] + H2O [cytosol] → ADP [cytosol] + Choline [cytosol] + H+ [cytosol] + phosphate [cytosol]
   Genes: SAG0346_RS119465 and SAG0346_RS119470 and SAG0346_RS119475 and SAG0346_RS119460

139. Choline ABC transport (CHOLabc)
   ATP [cytosol] + Choline sulfate [extracellular space] + H2O [cytosol] → ADP [cytosol] + Choline sulfate [cytosol] + H+ [cytosol] + phosphate [cytosol]
   Genes: SAG0346_RS119470 and SAG0346_RS119465 and SAG0346_RS119460 and SAG0346_RS119475

140. transport of D-Glucuronate Carboxycelecoxib Glucuronide (CLCXB_C_GLCt)
   Carboxycelecoxib Glucuronide [extracellular space] → Carboxycelecoxib Glucuronide [cytosol]
   Genes: 1154937.3.913_58.peg

141. beta-glucuronidase reaction product export Carboxycelecoxib (CLCXB_Cte)
   Carboxycelecoxib [cytosol] → Carboxycelecoxib [extracellular space]

142. transport of D-Glucuronate Celecoxib Glucuronide (CLCXB_GLCt)
   Celecoxib Glucuronide [extracellular space] → Celecoxib Glucuronide [cytosol]
   Genes: 1154937.3.913_58.peg

143. beta-glucuronidase reaction product export Celecoxib (CLCXBte)
   Celecoxib [cytosol] → Celecoxib [extracellular space]

144. beta-glucuronidase reaction product export Clopidogrel Carboxylic Acid (CLOBI_Cte)
   Clopidogrel Carboxylic Acid [cytosol] → Clopidogrel Carboxylic Acid [extracellular space]

145. transport of D-Glucuronate Clopidogrel Acyl-Beta-D-Glucuronide (CLOBI_GLCt)
   Clopidogrel Acyl-Beta-D-Glucuronide [extracellular space] → Clopidogrel Acyl-Beta-D-Glucuronide [cytosol]
   Genes: 1154937.3.913_58.peg

146. CO2 Transporter via Diffusion (CO2t)
   CO2 [extracellular space] ⇌ CO2 [cytosol]

147. cobalt transport in/out via permease (no H+) (COBALTt5)
   Co2+ [cytosol] ⇌ Co2+ [extracellular space]
   Genes: SAG0346_RS111900 or SAG0346_RS113810 or SAG0346_RS115215

148. L-carnitine transport via ABC system (CRNabc)
   ATP [cytosol] + L-Carnitine [extracellular space] + H2O [cytosol] → ADP [cytosol] + L-Carnitine [cytosol] + H+ [cytosol] + phosphate [cytosol]
   Genes: SAG0346_RS119465 and SAG0346_RS119470 and SAG0346_RS119475 and SAG0346_RS119460

149. beta-glucuronidase reaction product export cerivastatin-M1 (CRVSM1te)
   cerivastatin-M1 [cytosol] → cerivastatin-M1 [extracellular space]

150. beta-glucuronidase reaction product export cerivastatin-M23 (CRVSM23te)
   cerivastatin-M23 [cytosol] → cerivastatin-M23 [extracellular space]

151. Crotono-betaine ABC transport (CTBTabc)
   ATP [cytosol] + crotonobetaine [extracellular space] + H2O [cytosol] → ADP [cytosol] + crotonobetaine [cytosol] + H+ [cytosol] + phosphate [cytosol]
   Genes: SAG0346_RS116445 and SAG0346_RS116450 and SAG0346_RS116445

152. transport of D-Glucuronate cerivastatin-M1-glucuronide (CVM1GLUCt)
   cerivastatin-M1-glucuronide [extracellular space] → cerivastatin-M1-glucuronide [cytosol]
   Genes: 1154937.3.913_58.peg

153. transport of D-Glucuronate cerivastatin-M23-glucuronide (CVM23GLUCt)
   cerivastatin-M23-glucuronide [extracellular space] → cerivastatin-M23-glucuronide [cytosol]
   Genes: 1154937.3.913_58.peg

154. L-cysteine transport via ABC system (CYSabc), EC 3.6.3.21
   ATP [cytosol] + L-cysteine [extracellular space] + H2O [cytosol] → ADP [cytosol] + L-cysteine [cytosol] + H+ [cytosol] + phosphate [cytosol]
   Genes: 1154937.3.1321_19.peg or 1154937.3.1628_19.peg or 1154937.3.1629_20.peg

155. transport of D-Glucuronate Deaminated Amiodarone Glucuronide (M14) (DAA_GLCt)
   Deaminated Amiodarone Glucuronide (M14) [extracellular space] → Deaminated Amiodarone Glucuronide (M14) [cytosol]
   Genes: 1154937.3.913_58.peg

156. beta-glucuronidase reaction product export Deaminated Amiodarone (M5) (DAAte)
   Deaminated Amiodarone (M5) [cytosol] → Deaminated Amiodarone (M5) [extracellular space]

157. diacetyl transport out via proton antiport (DACTt3)
   Diacetyl [cytosol] + H+ [extracellular space] → Diacetyl [extracellular space] + H+ [cytosol]